Organism: Bos taurus
Category: Metabolite Pathway / Metabolic
Propagated by homology from SMP0040902

Steps:
1. NADH + Dihydroxyacetone phosphate + Hydrogen Ion => NAD + Glycerol 3-phosphate; catalysed by Glycerol-3-phosphate dehydrogenase [NAD(+)], cytoplasmic (GPD1)
2. Isoheneicosanoyl-CoA + Glycerol 3-phosphate => Coenzyme A + LPA(i-21:0/0:0); catalysed by Dihydroxyacetone phosphate acyltransferase (GNPAT)
3. Transport: LPA(i-21:0/0:0) [Mitochondrial Outer Membrane] => LPA(i-21:0/0:0) [Endoplasmic Reticulum Membrane]
4. Heptadecanoyl-CoA + LPA(i-21:0/0:0) => Coenzyme A + PA(i-21:0/17:0); catalysed by 1-acyl-sn-glycerol-3-phosphate acyltransferase alpha (AGPAT1)
5. Water + PA(i-21:0/17:0) => DG(i-21:0/17:0/0:0) + Phosphate; catalysed by Lipin 1 (LPIN1)
6. DG(i-21:0/17:0/0:0) + Isotetradecanoyl-CoA => Coenzyme A + TG(i-21:0/17:0/i-14:0); catalysed by Diacylglycerol O-acyltransferase 1 (DGAT1)

Linked pathways:
Glycolysis via Dihydroxyacetone phosphate

Proteins:
Glycerol-3-phosphate dehydrogenase [NAD(+)], cytoplasmic (GPD1, Q5EA88); Dihydroxyacetone phosphate acyltransferase (GNPAT, A4IF87); Lipin 1 (LPIN1, E1BPE8); Diacylglycerol O-acyltransferase 1 (DGAT1, Q8MK44); 1-acyl-sn-glycerol-3-phosphate acyltransferase alpha (AGPAT1, Q95JH2)

Metabolites:
Coenzyme A; DG(i-21:0/17:0/0:0); Dihydroxyacetone phosphate; Glycerol 3-phosphate; Heptadecanoyl-CoA; Hydrogen Ion; Isoheneicosanoyl-CoA; Isotetradecanoyl-CoA; LPA(i-21:0/0:0); NAD; NADH; PA(i-21:0/17:0); Phosphate; TG(i-21:0/17:0/i-14:0); Water

Summary:
A triglyceride (TG, triacylglycerol, TAG, or triacylglyceride) is an ester derived from glycerol and three fatty acids. Triglycerides are the main constituents of body fat in humans and other animals, as well as vegetable fat. They are also present in the blood to enable the bidirectional transference of adipose fat and blood glucose from the liver, and are a major component of human skin oils (Wikipedia). De novo biosynthesis of triglycerides is also known as the phosphatidic acid pathway, and it is mainly associated with the liver and adipose tissue. All membrane-localized enzymes are coloured dark green in the image. First, dihydroxyacetone phosphate (or glycerone phosphate) from glycolysis is used by the cytosolic enzyme glycerol-3-phosphate dehydrogenase [NAD(+)] to synthesize sn-glycerol 3-phosphate. Second, the mitochondrial outer membrane enzyme glycerol-3-phosphate acyltransferase esterifies an acyl-group to the sn-1 position of sn-glycerol 3-phosphate to form 1-acyl-sn-glycerol 3-phosphate (lysophosphatidic acid or LPA). The next three steps are localized to the endoplasmic reticulum membrane. The enzyme 1-acyl-sn-glycerol-3-phosphate acyltransferase converts LPA into phosphatidic acid (1,2-diacyl-sn-glycerol 3-phosphate) by esterifying an acyl-group to the sn-2 position of the glycerol backbone. Next, magnesium-dependent phosphatidate phosphatase catalyzes the conversion of phosphatidic acid into diacylglycerol. Last, the enzyme diacylglycerol O-acyltransferase synthesizes triacylglycerol from diacylglycerol and a fatty acyl-CoA.

References:
PMID 8944226, PMID 16305752, PMID 11860120, PMID 19393038, PMID 11827942, PMID 12077321

Pathway: De Novo Triacylglycerol Biosynthesis TG(i-21:0/17:0/i-14:0) (SMP0111368, PW112411)